A KEGG organism pathway
Organism: Lactobacillus kefiranofaciens subsp. kefiranofaciens (Prokaryotes > Bacteria > Bacilli > Lactobacillus) (part 3 of 3)
Derived from the reference map by orthology, which does not show that the pathway is active here.

Further reactions:
* dUDP <=> dUMP. ATP + dUMP <=> ADP + dUDP (R02098, EC 2.7.4.9). Catalysed by dTMP kinase: tmk.
* dUMP <=> dCMP. dCMP + H2O <=> dUMP + Ammonia (R01663, EC 3.5.4.12). Catalysed by dCMP deaminase: WANG_1833.
* dUTP <=> UTP. UTP + Formate <=> dUTP + CO2 + H2O (R11635, EC 1.1.98.6). Catalysed by ribonucleoside-triphosphate reductase (formate): nrdD.
* CTP <=> dCTP. CTP + Formate <=> dCTP + CO2 + H2O (R11636, EC 1.1.98.6). Catalysed by ribonucleoside-triphosphate reductase (formate): nrdD.
* L-Serine <=> 5,10-Methylenetetrahydromethanopterin. L-Serine + 5,6,7,8-Tetrahydromethanopterin <=> 5,10-Methylenetetrahydromethanopterin + Glycine + H2O (R09099, EC 2.1.2.1). Catalysed by glycine hydroxymethyltransferase: glyA.
* Chitobiose <=> N-Acetyl-D-glucosamine. Chitobiose + H2O <=> 2 N-Acetyl-D-glucosamine (R00022, EC 3.2.1.52). Catalysed by beta-N-acetylhexosaminidase: WANG_0890.
* alpha-D-Ribose 1-phosphate <=> D-Ribose 5-phosphate (R01057, EC 5.4.2.2). Catalysed by phosphoglucomutase: pgm2.
* UMP <=> Uracil. UMP + Diphosphate <=> Uracil + 5-Phospho-alpha-D-ribose 1-diphosphate (R00966, EC 2.4.2.9). Catalysed by uracil phosphoribosyltransferase: upp (WANG_0906); pyrimidine operon attenuation protein / uracil phosphoribosyltransferase: WANG_0335, pyrR (WANG_1068).
* UMP <=> Uridine. UTP + Uridine <=> UDP + UMP (R00967). Catalysed by uridine kinase: udk.
* UMP <=> Uridine. GTP + Uridine <=> GDP + UMP (R00968, EC 2.7.1.48). Catalysed by uridine kinase: udk.
* UMP <=> Uridine. ITP + Uridine <=> IDP + UMP (R00970). Catalysed by uridine kinase: udk.
* UMP <=> Uridine. dGTP + Uridine <=> dGDP + UMP (R01880). Catalysed by uridine kinase: udk.
* UMP <=> Uridine. dTTP + Uridine <=> dTDP + UMP (R02097). Catalysed by uridine kinase: udk.
* UMP <=> Uridine. dCTP + Uridine <=> dCDP + UMP (R02327). Catalysed by uridine kinase: udk.
* UMP <=> Uridine. dUTP + Uridine <=> dUDP + UMP (R02332). Catalysed by uridine kinase: udk.
* Thiamin diphosphate <=> Thiamin monophosphate. Thiamin diphosphate + H2O <=> Thiamin monophosphate + Orthophosphate (R00615, EC 3.6.1.-). Catalysed by ribosome biogenesis GTPase / thiamine phosphate phosphatase: rsgA.
* Thiamin diphosphate <=> Thiamin triphosphate. Thiamin diphosphate + ADP <=> Thiamin triphosphate + AMP (R11319, EC 2.7.4.3). Catalysed by adenylate kinase: adk.
* Links Ubiquinol and Ubiquinone. 2 Ubiquinol + Oxygen + 4 H+ <=> 2 Ubiquinone + 2 H2O + 4 H+ (R11325, EC 7.1.1.7). Catalysed by cytochrome bd ubiquinol oxidase subunit I: cydA (WANG_0155); cytochrome bd ubiquinol oxidase subunit II: WANG_0156.
* L-Homocysteine <=> L-Methionine. S-Methyl-L-methionine + L-Homocysteine <=> 2 L-Methionine (R11063, EC 2.1.1.10). Catalysed by homocysteine S-methyltransferase: mmuM (WANG_0671).
* meso-2,6-Diaminoheptanedioate <=> UDP-N-acetylmuramoyl-L-alanyl-gamma-D-glutamyl-meso-2,6-diaminopimelate. ATP + UDP-N-acetylmuramoyl-L-alanyl-D-glutamate + meso-2,6-Diaminoheptanedioate <=> ADP + Orthophosphate + UDP-N-acetylmuramoyl-L-alanyl-gamma-D-glutamyl-meso-2,6-diaminopimelate (R02788, EC 6.3.2.13). Catalysed by UDP-N-acetylmuramoyl-L-alanyl-D-glutamate--2,6-diaminopimelate ligase: murE2 (WANG_1356).
* UDP-N-acetylmuramoyl-L-alanyl-gamma-D-glutamyl-meso-2,6-diaminopimelate <=> UDP-N-acetylmuramoyl-L-alanyl-D-glutamyl-6-carboxy-L-lysyl-D-alanyl-D-alanine. ATP + UDP-N-acetylmuramoyl-L-alanyl-gamma-D-glutamyl-meso-2,6-diaminopimelate + D-Alanyl-D-alanine <=> ADP + Orthophosphate + UDP-N-acetylmuramoyl-L-alanyl-D-glutamyl-6-carboxy-L-lysyl-D-alanyl-D-alanine (R04617, EC 6.3.2.10). Catalysed by UDP-N-acetylmuramoyl-tripeptide--D-alanyl-D-alanine ligase: WANG_1879.
* UDP-N-acetylmuramoyl-L-alanyl-D-glutamyl-6-carboxy-L-lysyl-D-alanyl-D-alanine <=> Undecaprenyl-diphospho-N-acetylmuramoyl-L-alanyl-D-glutamyl-meso-2,6-diaminopimeloyl-D-alanyl-D-alanine. UDP-N-acetylmuramoyl-L-alanyl-D-glutamyl-6-carboxy-L-lysyl-D-alanyl-D-alanine + di-trans,poly-cis-Undecaprenyl phosphate <=> UMP + Undecaprenyl-diphospho-N-acetylmuramoyl-L-alanyl-D-glutamyl-meso-2,6-diaminopimeloyl-D-alanyl-D-alanine (R05630, EC 2.7.8.13). Catalysed by phospho-N-acetylmuramoyl-pentapeptide-transferase: mraY (WANG_0841).
* Undecaprenyl-diphospho-N-acetylmuramoyl-L-alanyl-D-glutamyl-meso-2,6-diaminopimeloyl-D-alanyl-D-alanine <=> Undecaprenyl-diphospho-N-acetylmuramoyl-(N-acetylglucosamine)-L-alanyl-D-glutamyl-meso-2,6-diaminopimeloyl-D-alanyl-D-alanine. Undecaprenyl-diphospho-N-acetylmuramoyl-L-alanyl-D-glutamyl-meso-2,6-diaminopimeloyl-D-alanyl-D-alanine + UDP-N-acetyl-alpha-D-glucosamine <=> Undecaprenyl-diphospho-N-acetylmuramoyl-(N-acetylglucosamine)-L-alanyl-D-glutamyl-meso-2,6-diaminopimeloyl-D-alanyl-D-alanine + UDP (R05032, EC 2.4.1.227). Catalysed by UDP-N-acetylglucosamine--N-acetylmuramyl-(pentapeptide) pyrophosphoryl-undecaprenol N-acetylglucosamine transferase: murG (WANG_0839).
* Sucrose <=> D-Glucose + D-Fructose. Sucrose + H2O <=> D-Fructose + D-Glucose (R00801, EC 3.2.1.20, 3.2.1.26). Catalysed by alpha-glucosidase: malZ (WANG_1351); beta-fructofuranosidase: scrB (WANG_0093), sacA (WANG_1155).
* Nicotinate D-ribonucleotide <=> Nicotinate. Nicotinate D-ribonucleotide + Diphosphate + ADP + Orthophosphate <=> Nicotinate + 5-Phospho-alpha-D-ribose 1-diphosphate + ATP + H2O + H+ (R01724, EC 6.3.4.21). Catalysed by nicotinate phosphoribosyltransferase: WANG_0778.
* NAD+ <=> NADP+. ATP + NAD+ <=> ADP + NADP+ (R00104, EC 2.7.1.23). Catalysed by NAD+ kinase: ppnK (WANG_0999).
* NAD+ <=> Nicotinamide. NAD+ + Histone N6-acetyl-L-lysine + H2O <=> Nicotinamide + Histone-L-lysine + O-Acetyl-ADP-ribose + H+ (R10633, EC 2.3.1.286). Catalysed by NAD-dependent protein deacetylase/lipoamidase: WANG_1674.
* NAD+ <=> Nicotinamide. NAD+ + Protein N6-acetyl-L-lysine + H2O <=> Nicotinamide + Protein lysine + O-Acetyl-ADP-ribose + H+ (R10634, EC 2.3.1.286). Catalysed by NAD-dependent protein deacetylase/lipoamidase: WANG_1674.
* dGDP <=> dGTP. dGTP + Pyruvate <=> dGDP + Phosphoenolpyruvate (R01858, EC 2.7.1.40). Catalysed by pyruvate kinase: WANG_0711.
* dGDP <=> dGMP. ATP + dGMP <=> ADP + dGDP (R02090, EC 2.7.4.8). Catalysed by guanylate kinase: gmk, gmk2.
* dCDP <=> dCMP. ATP + dCMP <=> ADP + dCDP (R01665, EC 2.7.4.25). Catalysed by CMP/dCMP kinase: cmk.
* L-Alanine <=> D-Alanine (R00401, EC 5.1.1.1). Catalysed by alanine racemase: WANG_1882.
* Formyl-CoA <=> Oxalyl-CoA. Oxalyl-CoA <=> Formyl-CoA + CO2 (R01908, EC 4.1.1.8). Catalysed by oxalyl-CoA decarboxylase: WANG_0089.
* L-Citrulline <=> L-Arginine. L-Arginine + H2O <=> L-Citrulline + Ammonia (R00552, EC 3.5.3.6). Catalysed by arginine deiminase: WANG_0461.
* Pyridoxamine phosphate <=> Pyridoxamine. ATP + Pyridoxamine <=> ADP + Pyridoxamine phosphate (R02493, EC 2.7.1.35). Catalysed by pyridoxine kinase: WANG_0668.
* D-Gluconic acid <=> 6-Phospho-D-gluconate. ATP + D-Gluconic acid <=> ADP + 6-Phospho-D-gluconate (R01737, EC 2.7.1.12). Catalysed by gluconokinase: WANG_0053.
* O-Phospho-L-serine <=> L-Cysteine. O-Phospho-L-serine + Hydrogen sulfide <=> L-Cysteine + Orthophosphate (R07274, EC 2.5.1.47). Catalysed by cysteine synthase: WANG_0457.
* Thymine <=> Thymidine. Thymidine + Orthophosphate <=> Thymine + 2-Deoxy-D-ribose 1-phosphate (R01570, EC 2.4.2.2). Catalysed by pyrimidine-nucleoside phosphorylase: WANG_1761.
* Thymidine <=> dTMP. ATP + Thymidine <=> ADP + dTMP (R01567, EC 2.7.1.21). Catalysed by thymidine kinase: WANG_0910.
* Biotin <=> Biotinyl-5'-AMP. ATP + Biotin <=> Diphosphate + Biotinyl-5'-AMP (R01074, EC 6.3.4.15). Catalysed by BirA family transcriptional regulator, biotin operon repressor / biotin---[acetyl-CoA-carboxylase] ligase: WANG_1776.
* Biotinyl-5'-AMP <=> Holo-[carboxylase]. Biotinyl-5'-AMP + Apo-[carboxylase] <=> AMP + Holo-[carboxylase] (R05145, EC 6.3.4.15). Catalysed by BirA family transcriptional regulator, biotin operon repressor / biotin---[acetyl-CoA-carboxylase] ligase: WANG_1776.
* Starch <=> Dextrin. Starch <=> Dextrin + Maltose (R02112, EC 3.2.1.133). Catalysed by cyclomaltodextrinase / maltogenic alpha-amylase / neopullulanase: WANG_0964.
* Cyclomaltodextrin <=> Maltodextrin. Cyclomaltodextrin + H2O <=> Maltodextrin (R03122, EC 3.2.1.54). Catalysed by cyclomaltodextrinase / maltogenic alpha-amylase / neopullulanase: WANG_0964.
* Maltodextrin <=> Maltose. Maltodextrin + H2O <=> Maltose (R11262, EC 3.2.1.133). Catalysed by cyclomaltodextrinase / maltogenic alpha-amylase / neopullulanase: WANG_0964.
* Maltose <=> D-Glucose. Maltose + H2O <=> 2 D-Glucose (R00028, EC 3.2.1.20). Catalysed by alpha-glucosidase: malZ.
* Maltose <=> D-Glucose. Maltose + Orthophosphate <=> D-Glucose + beta-D-Glucose 1-phosphate (R01555, EC 2.4.1.8). Catalysed by maltose phosphorylase: WANG_1397.
* Tetrahydrobiopterin <=> 7,8-Dihydrobiopterin. Tetrahydrobiopterin + NADP+ <=> 7,8-Dihydrobiopterin + NADPH + H+ (R11765, EC 1.5.1.3). Catalysed by dihydrofolate reductase: WANG_0764.
* Propanoate <=> Propanoyl phosphate. ATP + Propanoate <=> ADP + Propanoyl phosphate (R01353, EC 2.7.2.1). Catalysed by acetate kinase: ackB, WANG_1398.
* D-Tagatose 6-phosphate <=> D-Tagatose 1,6-bisphosphate. D-Tagatose 6-phosphate + ATP <=> D-Tagatose 1,6-bisphosphate + ADP (R03236, EC 2.7.1.11). Catalysed by 6-phosphofructokinase 1: pfk.
* D-Tagatose 6-phosphate <=> D-Tagatose 1,6-bisphosphate. CTP + D-Tagatose 6-phosphate <=> CDP + D-Tagatose 1,6-bisphosphate (R03237, EC 2.7.1.11). Catalysed by 6-phosphofructokinase 1: pfk.
* D-Tagatose 6-phosphate <=> D-Tagatose 1,6-bisphosphate. UTP + D-Tagatose 6-phosphate <=> UDP + D-Tagatose 1,6-bisphosphate (R03238, EC 2.7.1.11). Catalysed by 6-phosphofructokinase 1: pfk.
* D-Tagatose 6-phosphate <=> D-Tagatose 1,6-bisphosphate. ITP + D-Tagatose 6-phosphate <=> IDP + D-Tagatose 1,6-bisphosphate (R03239, EC 2.7.1.11). Catalysed by 6-phosphofructokinase 1: pfk.
* Glycerone <=> Glycerone phosphate. Phosphoenolpyruvate + Glycerone <=> Pyruvate + Glycerone phosphate (R01012, EC 2.7.1.121). Catalysed by phosphoenolpyruvate---glycerone phosphotransferase subunit DhaK: WANG_0173, WANG_p2040; phosphoenolpyruvate---glycerone phosphotransferase subunit DhaL: WANG_0174, WANG_p2041; phosphoenolpyruvate---glycerone phosphotransferase subunit DhaM: WANG_0175, WANG_p2042.
* 3,4-Dihydroxymandelaldehyde <=> 3,4-Dihydroxyphenylethyleneglycol. 3,4-Dihydroxyphenylethyleneglycol + NAD+ <=> 3,4-Dihydroxymandelaldehyde + NADH + H+ (R04880, EC 1.1.1.1). Catalysed by acetaldehyde dehydrogenase / alcohol dehydrogenase: WANG_1197.
* 3'-Phosphoadenylyl sulfate <=> Adenylyl sulfate. 3'-Phosphoadenylyl sulfate + H2O <=> Adenylyl sulfate + Orthophosphate (R00508, EC 3.1.3.7). Catalysed by bifunctional oligoribonuclease and PAP phosphatase NrnA: WANG_0119.
* Lactose <=> alpha-D-Glucose + D-Galactose. Lactose + H2O <=> alpha-D-Glucose + D-Galactose (R01678, EC 3.2.1.23). Catalysed by beta-galactosidase: lacM (WANG_0292), lacL (WANG_0293).
* Raffinose <=> Sucrose. Raffinose + H2O <=> D-Galactose + Sucrose (R01103, EC 3.2.1.22). Catalysed by alpha-galactosidase: WANG_0188, WANG_0302.
* Raffinose <=> Melibiose. Raffinose + H2O <=> Melibiose + D-Fructose (R02410, EC 3.2.1.26). Catalysed by beta-fructofuranosidase: scrB, sacA.
* Melibiose <=> D-Glucose. Melibiose + H2O <=> D-Galactose + D-Glucose (R01101, EC 3.2.1.22). Catalysed by alpha-galactosidase: WANG_0188, WANG_0302.
* Stachyose <=> D-Gal alpha 1->6D-Gal alpha 1->6D-Glucose. Stachyose + H2O <=> D-Gal alpha 1->6D-Gal alpha 1->6D-Glucose + D-Fructose (R03635, EC 3.2.1.26). Catalysed by beta-fructofuranosidase: scrB, sacA.
* D-Gal alpha 1->6D-Gal alpha 1->6D-Glucose <=> D-Galactose. D-Gal alpha 1->6D-Gal alpha 1->6D-Glucose + H2O <=> D-Galactose + Melibiose (R05549, EC 3.2.1.22). Catalysed by alpha-galactosidase: WANG_0188, WANG_0302.
* Raffinose <=> Stachyose. Stachyose + H2O <=> Raffinose + D-Galactose (R03634, EC 3.2.1.22). Catalysed by alpha-galactosidase: WANG_0188, WANG_0302.
* sn-Glycerol 3-phosphate <=> Glycerone phosphate. sn-Glycerol 3-phosphate + NAD+ <=> Glycerone phosphate + NADH + H+ (R00842, EC 1.1.1.94). Catalysed by glycerol-3-phosphate dehydrogenase (NAD(P)+): gpsA (WANG_0972).
* sn-Glycerol 3-phosphate <=> Glycerone phosphate. sn-Glycerol 3-phosphate + NADP+ <=> Glycerone phosphate + NADPH + H+ (R00844, EC 1.1.1.94). Catalysed by glycerol-3-phosphate dehydrogenase (NAD(P)+): gpsA.
* sn-Glycerol 3-phosphate <=> Glycerol. ATP + Glycerol <=> ADP + sn-Glycerol 3-phosphate (R00847, EC 2.7.1.30). Catalysed by glycerol kinase: WANG_1401.
* sn-Glycerol 3-phosphate <=> 1-Acyl-sn-glycerol 3-phosphate. Acyl phosphate + sn-Glycerol 3-phosphate <=> 1-Acyl-sn-glycerol 3-phosphate + Orthophosphate (R12241, EC 2.3.1.275). Catalysed by acyl phosphate:glycerol-3-phosphate acyltransferase: WANG_0549.
* 1,2-Diacyl-sn-glycerol <=> Phosphatidate. ATP + 1,2-Diacyl-sn-glycerol <=> ADP + Phosphatidate (R02240, EC 2.7.1.107). Catalysed by diacylglycerol kinase (ATP): WANG_1134.
* Diglucosyldiacylglycerol <=> Glycerophosphoglycoglycerolipid. Phosphatidylglycerol + Diglucosyldiacylglycerol <=> 1,2-Diacyl-sn-glycerol + Glycerophosphoglycoglycerolipid (R05081, EC 2.7.8.20). Catalysed by lipoteichoic acid synthase: WANG_0147, WANG_0915.
* 1,2-Diacyl-sn-glycerol <=> 1,2-Diacyl-3-alpha-D-glucosyl-sn-glycerol. UDP-glucose + 1,2-Diacyl-sn-glycerol <=> UDP + 1,2-Diacyl-3-alpha-D-glucosyl-sn-glycerol (R10850, EC 2.4.1.337). Catalysed by 1,2-diacylglycerol 3-alpha-glucosyltransferase: WANG_0144.
* alpha-Kojibiosyldiacylglycerol <=> Glycerophosphoglycoglycerolipid. Phosphatidylglycerol + alpha-Kojibiosyldiacylglycerol <=> 1,2-Diacyl-sn-glycerol + Glycerophosphoglycoglycerolipid (R10849, EC 2.7.8.20). Catalysed by lipoteichoic acid synthase: WANG_0147, WANG_0915.
* N-Acetyl-D-glucosamine 6-phosphate <=> D-Glucosamine 6-phosphate. N-Acetyl-D-glucosamine 6-phosphate + H2O <=> D-Glucosamine 6-phosphate + Acetate (R02059, EC 3.5.1.25). Catalysed by N-acetylglucosamine-6-phosphate deacetylase: WANG_1700.
* N-Acetyl-D-glucosamine 6-phosphate <=> N-Acetylmuramic acid 6-phosphate. (R)-Lactate + N-Acetyl-D-glucosamine 6-phosphate <=> N-Acetylmuramic acid 6-phosphate + H2O (R08555, EC 4.2.1.126). Catalysed by N-acetylmuramic acid 6-phosphate etherase: murQ (WANG_1180).
* Lactosylceramide <=> Globotriaosylceramide. H2O + Globotriaosylceramide <=> D-Galactose + Lactosylceramide (R05961, EC 3.2.1.22). Catalysed by alpha-galactosidase: WANG_0188, WANG_0302.
* CDP-diacylglycerol <=> Phosphatidylglycerophosphate. CDP-diacylglycerol + sn-Glycerol 3-phosphate <=> CMP + Phosphatidylglycerophosphate (R01801, EC 2.7.8.5). Catalysed by CDP-diacylglycerol---glycerol-3-phosphate 3-phosphatidyltransferase: pgsA (WANG_0985).
* Phosphatidylglycerophosphate <=> Phosphatidylglycerol. Phosphatidylglycerophosphate + H2O <=> Phosphatidylglycerol + Orthophosphate (R02029, EC 3.1.3.27). Catalysed by phosphatidylglycerophosphatase: WANG_0253.
* Cardiolipin <=> Phosphatidylglycerol. 2 Phosphatidylglycerol <=> Cardiolipin + Glycerol (R07390, EC 2.7.8.-). Catalysed by cardiolipin synthase A/B: WANG_1676.
* D-Glucose 6-phosphate <=> D-Fructose 6-phosphate (R00771, EC 5.3.1.9). Catalysed by glucose-6-phosphate isomerase: pgi.
* Lactosylceramide <=> Glucosylceramide. Lactosylceramide + H2O <=> Glucosylceramide + D-Galactose (R03355, EC 3.2.1.23). Catalysed by beta-galactosidase: lacM, lacL.
* Cys-Gly <=> Glycine + L-Cysteine. Cys-Gly + H2O <=> L-Cysteine + Glycine (R00899, EC 3.4.11.2). Catalysed by aminopeptidase N: WANG_1387.
* R-S-Cysteinylglycine <=> S-Substituted L-cysteine. R-S-Cysteinylglycine + H2O <=> S-Substituted L-cysteine + Glycine (R04951, EC 3.4.11.2). Catalysed by aminopeptidase N: WANG_1387.
* Glutathione disulfide <=> Glutathione. 2 Glutathione + NADP+ <=> Glutathione disulfide + NADPH + H+ (R00115, EC 1.8.1.7). Catalysed by glutathione reductase (NADPH): WANG_0642, WANG_1267.
* Peptide <=> L-Proline. Peptide + H2O <=> L-Proline + Peptide (R00135, EC 3.4.11.5). Catalysed by proline iminopeptidase: WANG_0592, pip (WANG_1231), WANG_1656.
* L-Asparagine <=> L-Aspartate. ATP + L-Aspartate + Ammonia <=> AMP + Diphosphate + L-Asparagine (R00483, EC 6.3.1.1). Catalysed by aspartate--ammonia ligase: WANG_1613.
* L-Asparagine <=> L-Aspartate. L-Asparagine + H2O <=> L-Aspartate + Ammonia (R00485, EC 3.5.1.1). Catalysed by L-asparaginase: WANG_1257.
* L-Asparagine <=> L-Aspartate. ATP + L-Aspartate + L-Glutamine + H2O <=> AMP + Diphosphate + L-Asparagine + L-Glutamate (R00578, EC 6.3.5.4). Catalysed by asparagine synthase (glutamine-hydrolysing): asnH (WANG_1713).
* ITP <=> IMP. ITP + H2O <=> IMP + Diphosphate (R00720, EC 3.6.1.66). Catalysed by XTP/dITP diphosphohydrolase: WANG_0130.
* Ethanol <=> Acetaldehyde. Ethanol + NAD+ <=> Acetaldehyde + NADH + H+ (R00754, EC 1.1.1.1). Catalysed by acetaldehyde dehydrogenase / alcohol dehydrogenase: WANG_1197.
* P1,P4-Bis(5'-uridyl) tetraphosphate <=> UTP. P1,P4-Bis(5'-uridyl) tetraphosphate + H2O <=> UTP + UMP (R00969, EC 3.6.1.17). Catalysed by bis(5'-nucleosidyl)-tetraphosphatase: WANG_1192.
* D-Ribose <=> D-Ribose 5-phosphate. ATP + D-Ribose <=> ADP + D-Ribose 5-phosphate (R01051, EC 2.7.1.15). Catalysed by ribokinase: WANG_1050.
* ADP-ribose <=> D-Ribose 5-phosphate. ADP-ribose + H2O <=> AMP + D-Ribose 5-phosphate (R01054, EC 3.6.1.13, 3.6.1.-). Catalysed by ADP-ribose diphosphatase: WANG_0829.
* Butanal <=> Butanoyl-CoA. Butanal + CoA + NAD+ <=> Butanoyl-CoA + NADH + H+ (R01172, EC 1.2.1.10). Catalysed by acetaldehyde dehydrogenase / alcohol dehydrogenase: WANG_1197.
* P1,P4-Bis(5'-guanosyl) tetraphosphate <=> GTP. P1,P4-Bis(5'-guanosyl) tetraphosphate + H2O <=> GTP + GMP (R01232, EC 3.6.1.17). Catalysed by bis(5'-nucleosidyl)-tetraphosphatase: WANG_1192.
* Acyl-[acyl-carrier protein] <=> trans-2,3-Dehydroacyl-[acyl-carrier protein]. Acyl-[acyl-carrier protein] + NADP+ <=> trans-2,3-Dehydroacyl-[acyl-carrier protein] + NADPH + H+ (R01404, EC 1.3.1.10). Catalysed by enoyl-[acyl-carrier protein] reductase I: WANG_1775.
* Cob(I)alamin <=> Cobamide coenzyme. ATP + Cob(I)alamin <=> Triphosphate + Cobamide coenzyme (R01492, EC 2.5.1.17). Catalysed by cob(I)alamin adenosyltransferase: WANG_1433.
* Nicotinamide D-ribonucleotide <=> NAD+. ATP + Nicotinamide D-ribonucleotide <=> Diphosphate + NAD+ (R00137, EC 2.7.7.18). Catalysed by nicotinate-nucleotide adenylyltransferase: nadD.
* Deoxyuridine <=> dUMP. ATP + Deoxyuridine <=> ADP + dUMP (R02099, EC 2.7.1.21). Catalysed by thymidine kinase: WANG_0910.
* Deoxyuridine <=> Uracil. Deoxyuridine + Orthophosphate <=> Uracil + 2-Deoxy-D-ribose 1-phosphate (R02484, EC 2.4.2.2). Catalysed by pyrimidine-nucleoside phosphorylase: WANG_1761.
* beta-D-Fructose 6-phosphate <=> alpha-D-Glucose 6-phosphate. alpha-D-Glucose 6-phosphate <=> beta-D-Fructose 6-phosphate (R02740, EC 5.3.1.9). Catalysed by glucose-6-phosphate isomerase: pgi.
* 2-Deoxy-D-ribose 5-phosphate <=> Deoxyribose. 2-Deoxy-D-ribose 5-phosphate + ADP <=> Deoxyribose + ATP (R02750, EC 2.7.1.15). Catalysed by ribokinase: WANG_1050.
* 3-Oxoacyl-[acyl-carrier protein] <=> (3R)-3-Hydroxyacyl-[acyl-carrier protein]. (3R)-3-Hydroxyacyl-[acyl-carrier protein] + NADP+ <=> 3-Oxoacyl-[acyl-carrier protein] + NADPH + H+ (R02767, EC 1.1.1.100). Catalysed by 3-oxoacyl-[acyl-carrier protein] reductase: WANG_0987, WANG_1768.
* (3R)-3-Hydroxyacyl-[acyl-carrier protein] <=> trans-2,3-Dehydroacyl-[acyl-carrier protein]. (3R)-3-Hydroxyacyl-[acyl-carrier protein] <=> trans-2,3-Dehydroacyl-[acyl-carrier protein] + H2O (R10208, EC 4.2.1.59). Catalysed by 3-hydroxyacyl-[acyl-carrier-protein] dehydratase: WANG_1763, WANG_1771.
* UDP-N-acetylmuramoyl-L-alanine <=> UDP-N-acetylmuramoyl-L-alanyl-D-glutamate. ATP + UDP-N-acetylmuramoyl-L-alanine + D-Glutamate <=> ADP + Orthophosphate + UDP-N-acetylmuramoyl-L-alanyl-D-glutamate (R02783, EC 6.3.2.9). Catalysed by UDP-N-acetylmuramoylalanine--D-glutamate ligase: murD (WANG_0840).
* UDP-N-acetylmuramoyl-L-alanyl-gamma-D-glutamyl-L-lysine <=> UDPMurNAc(oyl-L-Ala-D-gamma-Glu-L-Lys-D-Ala-D-Ala). ATP + UDP-N-acetylmuramoyl-L-alanyl-gamma-D-glutamyl-L-lysine + D-Alanyl-D-alanine <=> ADP + Orthophosphate + UDPMurNAc(oyl-L-Ala-D-gamma-Glu-L-Lys-D-Ala-D-Ala) (R04573, EC 6.3.2.10). Catalysed by UDP-N-acetylmuramoyl-tripeptide--D-alanyl-D-alanine ligase: WANG_1879.
* UDPMurNAc(oyl-L-Ala-D-gamma-Glu-L-Lys-D-Ala-D-Ala) <=> MurAc(oyl-L-Ala-D-gamma-Glu-L-Lys-D-Ala-D-Ala)-diphospho-undecaprenol. UDPMurNAc(oyl-L-Ala-D-gamma-Glu-L-Lys-D-Ala-D-Ala) + di-trans,poly-cis-Undecaprenyl phosphate <=> UMP + MurAc(oyl-L-Ala-D-gamma-Glu-L-Lys-D-Ala-D-Ala)-diphospho-undecaprenol (R05629, EC 2.7.8.13). Catalysed by phospho-N-acetylmuramoyl-pentapeptide-transferase: mraY.
* MurAc(oyl-L-Ala-D-gamma-Glu-L-Lys-D-Ala-D-Ala)-diphospho-undecaprenol <=> Undecaprenyl-diphospho-N-acetylmuramoyl-(N-acetylglucosamine)-L-alanyl-gamma-D-glutamyl-L-lysyl-D-alanyl-D-alanine. MurAc(oyl-L-Ala-D-gamma-Glu-L-Lys-D-Ala-D-Ala)-diphospho-undecaprenol + UDP-N-acetyl-alpha-D-glucosamine <=> Undecaprenyl-diphospho-N-acetylmuramoyl-(N-acetylglucosamine)-L-alanyl-gamma-D-glutamyl-L-lysyl-D-alanyl-D-alanine + UDP (R05662, EC 2.4.1.227). Catalysed by UDP-N-acetylglucosamine--N-acetylmuramyl-(pentapeptide) pyrophosphoryl-undecaprenol N-acetylglucosamine transferase: murG.
* Undecaprenyl-diphospho-N-acetylmuramoyl-(N-acetylglucosamine)-L-alanyl-gamma-D-glutamyl-L-lysyl-D-alanyl-D-alanine <=> Undecaprenyl-diphospho-N-acetylmuramoyl-(N-acetylglucosamine)-L-alanyl-D-isoglutaminyl-L-lysyl-D-alanyl-D-alanine. ATP + Undecaprenyl-diphospho-N-acetylmuramoyl-(N-acetylglucosamine)-L-alanyl-gamma-D-glutamyl-L-lysyl-D-alanyl-D-alanine + Ammonia <=> ADP + Orthophosphate + Undecaprenyl-diphospho-N-acetylmuramoyl-(N-acetylglucosamine)-L-alanyl-D-isoglutaminyl-L-lysyl-D-alanyl-D-alanine (R05030, EC 6.3.5.13). Catalysed by lipid II isoglutaminyl synthase (glutamine-hydrolysing): WANG_1404; lipid II isoglutaminyl synthase (glutamine-hydrolysing): murE1 (WANG_0911).
* P1,P4-Bis(5'-xanthosyl) tetraphosphate <=> XTP. P1,P4-Bis(5'-xanthosyl) tetraphosphate + H2O <=> XTP + Xanthosine 5'-phosphate (R02805, EC 3.6.1.17). Catalysed by bis(5'-nucleosidyl)-tetraphosphatase: WANG_1192.
* XTP <=> Xanthosine 5'-phosphate. XTP + H2O <=> Xanthosine 5'-phosphate + Diphosphate (R02720, EC 3.6.1.66). Catalysed by XTP/dITP diphosphohydrolase: WANG_0130.
* Pantetheine <=> Pantetheine 4'-phosphate. ATP + Pantetheine <=> ADP + Pantetheine 4'-phosphate (R02971, EC 2.7.1.33). Catalysed by type I pantothenate kinase: WANG_1242.
* 3-Mercaptolactate <=> Mercaptopyruvate. 3-Mercaptolactate + NAD+ <=> Mercaptopyruvate + NADH + H+ (R03104, EC 1.1.1.27). Catalysed by L-lactate dehydrogenase: ldh3, ldh, ldh1.
* UDP-N-acetylmuramoyl-L-alanine <=> UDP-N-acetylmuramate. ATP + UDP-N-acetylmuramate + L-Alanine <=> ADP + Orthophosphate + UDP-N-acetylmuramoyl-L-alanine (R03193, EC 6.3.2.8). Catalysed by UDP-N-acetylmuramate--alanine ligase: murC (WANG_0235).
* 2-Carboxy-2,5-dihydro-5-oxofuran-2-acetate <=> 2-Oxo-2,3-dihydrofuran-5-acetate. 2-Carboxy-2,5-dihydro-5-oxofuran-2-acetate <=> 2-Oxo-2,3-dihydrofuran-5-acetate + CO2 (R03470, EC 4.1.1.44). Catalysed by 4-carboxymuconolactone decarboxylase: WANG_0635.
* 2',3'-Cyclic AMP <=> 3'-AMP. 2',3'-Cyclic AMP + H2O <=> 3'-AMP (R03537, EC 3.1.4.16). Catalysed by 2',3'-cyclic-nucleotide 2'-phosphodiesterase / 3'-nucleotidase: WANG_0715.
* 3'-AMP <=> Adenosine. 3'-AMP + H2O <=> Adenosine + Orthophosphate (R01562, EC 3.1.3.6). Catalysed by 2',3'-cyclic-nucleotide 2'-phosphodiesterase / 3'-nucleotidase: WANG_0715.
* 2',3'-Cyclic UMP <=> 3'-UMP. 2',3'-Cyclic UMP + H2O <=> 3'-UMP (R03538, EC 3.1.4.16). Catalysed by 2',3'-cyclic-nucleotide 2'-phosphodiesterase / 3'-nucleotidase: WANG_0715.
* 3'-UMP <=> Uridine. 3'-UMP + H2O <=> Uridine + Orthophosphate (R01877, EC 3.1.3.6). Catalysed by 2',3'-cyclic-nucleotide 2'-phosphodiesterase / 3'-nucleotidase: WANG_0715.
* Carbamate <=> Carbamoyl phosphate. ATP + Carbamate <=> ADP + Carbamoyl phosphate (R01395, EC 2.7.2.2, 6.3.5.5). Catalysed by carbamate kinase: WANG_0463; carbamoyl-phosphate synthase large subunit: carB2, carB1; carbamoyl-phosphate synthase small subunit: WANG_0338, WANG_0527.
* Glutaminyl-tRNA <=> L-Glutamyl-tRNA(Gln). Glutaminyl-tRNA + L-Glutamate + Orthophosphate + ADP <=> L-Glutamyl-tRNA(Gln) + L-Glutamine + ATP + H2O (R03905, EC 6.3.5.7). Catalysed by aspartyl-tRNA(Asn)/glutamyl-tRNA(Gln) amidotransferase subunit A: gatA (WANG_1136); aspartyl-tRNA(Asn)/glutamyl-tRNA(Gln) amidotransferase subunit B: gatB (WANG_1135); aspartyl-tRNA(Asn)/glutamyl-tRNA(Gln) amidotransferase subunit C: gatC (WANG_1137).
* L-Glutamyl-tRNA(Gln) <=> L-Glutamate. ATP + L-Glutamate + tRNA(Gln) <=> AMP + Diphosphate + L-Glutamyl-tRNA(Gln) (R03651, EC 6.1.1.24). Catalysed by nondiscriminating glutamyl-tRNA synthetase: gltX.
* 2',3'-Cyclic CMP <=> 3'-CMP. 2',3'-Cyclic CMP + H2O <=> 3'-CMP (R03929, EC 3.1.4.16). Catalysed by 2',3'-cyclic-nucleotide 2'-phosphodiesterase / 3'-nucleotidase: WANG_0715.
* 3'-CMP <=> Cytidine. 3'-CMP + H2O <=> Cytidine + Orthophosphate (R02370, EC 3.1.3.6). Catalysed by 2',3'-cyclic-nucleotide 2'-phosphodiesterase / 3'-nucleotidase: WANG_0715.
* alpha-D-Galactosyl-(1->4)-beta-D-galactosyl-(1->4)-beta-D-glucosyl-(1<->1)-ceramide <=> Lactosylceramide. alpha-D-Galactosyl-(1->4)-beta-D-galactosyl-(1->4)-beta-D-glucosyl-(1<->1)-ceramide + H2O <=> D-Galactose + Lactosylceramide (R03618, EC 3.2.1.22). Catalysed by alpha-galactosidase: WANG_0188, WANG_0302.
* 4-Hydroxyphenylethanol <=> 4-Hydroxyphenylacetaldehyde. 4-Hydroxyphenylethanol + NAD+ <=> 4-Hydroxyphenylacetaldehyde + NADH + H+ (R04304, EC 1.1.1.90). Catalysed by aryl-alcohol dehydrogenase: adhC.
* L-Selenocystathionine <=> Selenohomocysteine. L-Selenocystathionine + H2O <=> Selenohomocysteine + Ammonia + Pyruvate (R04941, EC 4.4.1.13). Catalysed by cysteine-S-conjugate beta-lyase: patB.
* Selenohomocysteine <=> L-Selenomethionine. Selenohomocysteine + 5-Methyltetrahydropteroyltri-L-glutamate <=> L-Selenomethionine + Tetrahydropteroyltri-L-glutamate (R09365, EC 2.1.1.14). Catalysed by 5-methyltetrahydropteroyltriglutamate--homocysteine methyltransferase: WANG_1786.
* L-Selenomethionine <=> Selenomethionyl-tRNA(Met). ATP + L-Selenomethionine + tRNA(Met) <=> AMP + Diphosphate + Selenomethionyl-tRNA(Met) (R04773, EC 6.1.1.10). Catalysed by methionyl-tRNA synthetase: WANG_1837.
* 2',3'-Cyclic GMP <=> Guanosine 3'-phosphate. 2',3'-Cyclic GMP + H2O <=> Guanosine 3'-phosphate (R05135, EC 3.1.4.16). Catalysed by 2',3'-cyclic-nucleotide 2'-phosphodiesterase / 3'-nucleotidase: WANG_0715.
* Guanosine 3'-phosphate <=> Guanosine. Guanosine 3'-phosphate + H2O <=> Guanosine + Orthophosphate (R02148, EC 3.1.3.6). Catalysed by 2',3'-cyclic-nucleotide 2'-phosphodiesterase / 3'-nucleotidase: WANG_0715.
* trans-3-Chloroallyl aldehyde <=> trans-3-Chloro-2-propene-1-ol. trans-3-Chloro-2-propene-1-ol + NAD+ <=> trans-3-Chloroallyl aldehyde + NADH + H+ (R05233, EC 1.1.1.1). Catalysed by acetaldehyde dehydrogenase / alcohol dehydrogenase: WANG_1197.
* cis-3-Chloroallyl aldehyde <=> cis-3-Chloro-2-propene-1-ol. cis-3-Chloro-2-propene-1-ol + NAD+ <=> cis-3-Chloroallyl aldehyde + NADH + H+ (R05234, EC 1.1.1.1). Catalysed by acetaldehyde dehydrogenase / alcohol dehydrogenase: WANG_1197.
* D-Sorbitol <=> Sorbitol 6-phosphate. Protein N(pi)-phospho-L-histidine + D-Sorbitol <=> Protein histidine + Sorbitol 6-phosphate (R05820, EC 2.7.1.198). Catalysed by glucitol/sorbitol PTS system EIIA component: srlB (WANG_0994), WANG_1610; glucitol/sorbitol PTS system EIIB component: WANG_1609; glucitol/sorbitol PTS system EIIC component: WANG_1608.
* Sorbitol 6-phosphate <=> D-Fructose 6-phosphate. Sorbitol 6-phosphate + NAD+ <=> D-Fructose 6-phosphate + NADH + H+ (R07133, EC 1.1.1.140). Catalysed by sorbitol-6-phosphate 2-dehydrogenase: WANG_1606.
* N-Acetyl-D-galactosamine <=> N-Acetyl-D-galactosamine 6-phosphate. N-Acetyl-D-galactosamine + Protein N(pi)-phospho-L-histidine <=> N-Acetyl-D-galactosamine 6-phosphate + Protein histidine (R08366, EC 2.7.1.-). Catalysed by N-acetylgalactosamine PTS system EIIA component: WANG_0107.
* D-Galactosamine <=> D-Galactosamine 6-phosphate. D-Galactosamine + Protein N(pi)-phospho-L-histidine <=> D-Galactosamine 6-phosphate + Protein histidine (R08367, EC 2.7.1.-). Catalysed by N-acetylgalactosamine PTS system EIIA component: WANG_0107.
* FADH2 <=> FAD. FADH2 + NAD+ <=> FAD + NADH + H+ (R09748, EC 1.5.1.36). Catalysed by flavin reductase (NADH) subunit 1: WANG_1372; flavin reductase (NADH) subunit 2: WANG_1371.
* Reduced riboflavin <=> Riboflavin. Reduced riboflavin + NAD+ <=> Riboflavin + NADH + H+ (R09750, EC 1.5.1.36). Catalysed by flavin reductase (NADH) subunit 1: WANG_1372; flavin reductase (NADH) subunit 2: WANG_1371.
* scyllo-Inositol <=> 2,4,6/3,5-Pentahydroxycyclohexanone. scyllo-Inositol + NADP+ <=> 2,4,6/3,5-Pentahydroxycyclohexanone + NADPH + H+ (R09954, EC 1.1.1.-). Catalysed by scyllo-inositol 2-dehydrogenase (NADP+): WANG_1807.
* (S)-2-Aminobutanoate <=> 2-Oxobutanoate. (S)-2-Aminobutanoate + 2-Oxoglutarate <=> 2-Oxobutanoate + L-Glutamate (R10991, EC 2.6.1.42). Catalysed by branched-chain amino acid aminotransferase: WANG_0372.
* Acyl-[acyl-carrier protein] <=> Acyl phosphate. Acyl-[acyl-carrier protein] + Orthophosphate <=> Acyl phosphate + Acyl-carrier protein (R12240, EC 2.3.1.274). Catalysed by phosphate acyltransferase: plsX (WANG_0403).
* Acyl-[acyl-carrier protein] + Malonyl-[acyl-carrier protein] <=> 3-Oxoacyl-[acyl-carrier protein] + CO2 + Acyl-carrier protein (R02768, EC 2.3.1.179). Catalysed by 3-oxoacyl-[acyl-carrier-protein] synthase II: WANG_1079, WANG_1769.

Other genes on the map:
* WANG_0460: Cation-transporting ATPase [K01535; EC 7.1.2.1]
* atpB (WANG_0905): ATP synthase subunit a [K02108]
* WANG_0903: ATP synthase subunit b [K02109]
* WANG_0904: F0F1 ATP synthase subunit C [K02110]
* WANG_0901: ATP synthase subunit alpha [K02111; EC 7.1.2.2, 7.2.2.1]
* atpD (WANG_0899): F0F1 ATP synthase subunit beta [K02112; EC 7.1.2.2, 7.2.2.1]
* WANG_0902: ATP synthase subunit delta [K02113]
* atpC (WANG_0898): ATP synthase epsilon chain [K02114]
* atpG (WANG_0900): ATP synthase gamma chain [K02115]
* WANG_1498: Glucosamine-6-phosphate deaminase [K02564; EC 3.5.99.6]
* WANG_1638: possible glucosyl transferase [K03279; EC 2.4.1.58]
* ndh (WANG_0162): NADH dehydrogenase [K03885; EC 1.6.5.9]
* WANG_0517: Penicillin binding protein 1A [K05366; EC 2.4.99.28, 3.4.16.4]
* mrcA (WANG_p1090): Penicillin-binding protein 1A [K05366; EC 2.4.99.28, 3.4.16.4]
* WANG_0192: D-alanyl-d-alanine carboxypeptidase [K07258; EC 3.4.16.4]
* WANG_0842: Penicillin-binding protein 1 [K08724]
* pbpF (WANG_0217): Penicillin-binding protein [K12555; EC 2.4.99.28, 3.4.16.4]
* WANG_0275: Penicillin-binding protein [K21465]

This pathway is Metabolic pathways - Lactobacillus kefiranofaciens subsp. kefiranofaciens.
KEGG pathway lke01100

Modules complete in this genome:
* Cysteine biosynthesis, serine => cysteine (M00021)
* C10-C20 isoprenoid biosynthesis, bacteria (M00364)
* C1-unit interconversion, prokaryotes (M00140)
* Glycolysis, core module involving three-carbon compounds (M00002)
* PRPP biosynthesis, ribose-5P => PRPP (M00005)
* Pentose phosphate pathway, oxidative phase, glucose-6P => ribulose-5P (M00006)
* Lysine biosynthesis, acetyl-DAP pathway, aspartate => lysine (M00525)
* Threonine biosynthesis, aspartate => homoserine => threonine (M00018)
* Coenzyme A biosynthesis, pantothenate => CoA (M00120)
* Galactose degradation, Leloir pathway, galactose => alpha-D-glucose-1P (M00632)
* UDP-Gal biosynthesis, Gal => UDP-Gal (M00554)
* F-type ATPase, prokaryotes and chloroplasts (M00157)
* Phosphate acetyltransferase-acetate kinase pathway, acetyl-CoA => acetate (M00579)
* Fatty acid biosynthesis, initiation (M00082)
* Fatty acid biosynthesis, elongation (M00083)
* Glycogen biosynthesis, glucose-1P => glycogen/starch (M00854)
* UDP-GlcNAc biosynthesis, prokaryotes, Fru-6P => UDP-GlcNAc (M00909)
* UDP-MurNAc biosynthesis, Fru-6P => UDP-MurNAc (M00995)
